One subsystem of AGORA2 Escherichia coli 99 0670, a genome-scale metabolic model of Escherichia coli 99 0670, version 2.01: 4 reactions and 2 genes.

reaction | equation | compartment | EC | gene rule | PMID
Coniferyl aldehyde:NADP oxidoreductase | Coniferaldehyde + H2O + NADP+ <-> Ferulate + 2 H+ + NADPH | cytosol | - | WP_001299679.1 or BC77_RS15105 | -
Coniferyl aldehyde:NAD oxidoreductase | Coniferaldehyde + H2O + NAD+ <-> Ferulate + 2 H+ + NADH | cytosol | - | BC77_RS15105 or WP_001299679.1 | -
sinapoyl aldehyde:NADP oxidoreductase | H2O + NADP+ + Sinapaldehyde <-> 2 H+ + NADPH + Sinapate | cytosol | - | WP_001299679.1 or BC77_RS15105 | -
sinapoyl aldehyde:NAD oxidoreductase | H2O + NAD+ + Sinapaldehyde <-> 2 H+ + NADH + Sinapate | cytosol | - | BC77_RS15105 or WP_001299679.1 | -

Genes: WP_001299679.1, BC77_RS15105

Subsystem: Phenylpropanoid biosynthesis